AGORA2 Acinetobacter johnsonii SH046: Arginine and proline metabolism
Organism: Acinetobacter johnsonii SH046
26 reactions and 23 genes.

reaction | equation | compartment | EC | gene rule | PMID
1-Pyrroline-4-hydroxy-2-carboxylate aminohydrolase (decyclizing) | 1-Pyrroline-4-hydroxy-2-carboxylate + H2O + H+ <-> 2,5-Dioxopentanoate + Ammonium | cytosol | 3.5.4.22 | g.2448.peg.505 | -
5-deoxyadenosine nuclosidase | 5-Deoxyadenosine + H2O -> 5-deoxyribose + Adenine | cytosol | - | - | -
acetylglutamate kinase | N-acetyl-L-glutamate(2-) + ATP -> N-acetyl-L-gamma-glutamyl phosphate(3-) + ADP | cytosol | 2.7.2.8 | 575586.4.3192_19_1.peg | -
acetylornithine transaminase | N(2)-acetyl-L-ornithine + 2-Oxoglutarate <-> 2-acetamido-5-oxopentanoate + L-glutamate | cytosol | 2.6.1.11 | 575586.4.2087_7.peg | -
glutamate 5-kinase | ATP + L-glutamate -> ADP + L-Glutamate 5-phosphate | cytosol | 2.7.2.11 | 575586.4.253.peg | -
Glutamate-5-semialdehyde dehydrogenase, reversible | L-Glutamate 5-phosphate + H+ + NADPH <-> L-Glutamate 5-semialdehyde + NADP+ + phosphate | cytosol | 1.2.1.41 | 575586.4.1910.peg | -
allophanate hydrolase | Allophanate + H2O + 3 H+ -> 2 CO2 + 2 Ammonium | cytosol | 3.5.1.54 | g.2448.peg.393 or (g.2448.peg.2602 and g.2448.peg.2602) | -
Arginine deiminase | L-arginine + H2O -> L-citrulline + Ammonium | cytosol | 3.5.3.6 | - | -
Arginine succinyltransferase | L-arginine + Succinyl-CoA -> CoA + H+ + N2-Succinyl-L-arginine | cytosol | 2.3.1.109 | g.2448.peg.2710 | -
Succinylarginine dihydrolase | 2 H2O + 2 H+ + N2-Succinyl-L-arginine -> CO2 + 2 Ammonium + N2-Succinyl-L-ornithine | cytosol | 2.6.1.69 | g.2448.peg.2420 | -
Succinylornithine transaminase | 2-Oxoglutarate + N2-Succinyl-L-ornithine -> L-glutamate + N2-Succinyl-L-glutamate 5-semialdehyde | cytosol | 2.6.1.81 | g.2448.peg.2252 | -
Succinylglutamic semialdehyde dehydrogenase | H2O + NAD+ + N2-Succinyl-L-glutamate 5-semialdehyde -> 2 H+ + NADH + N2-Succinyl-L-glutamate | cytosol | 1.2.1.71 | g.2448.peg.2271 | -
Succinylglutamate desuccinylase | H2O + N2-Succinyl-L-glutamate -> L-glutamate + Succinate | cytosol | 3.5.1.96 | g.2448.peg.2071 or g.2448.peg.2071 | -
putative succinylornthine synthesis (hypothetical reaction) | Ornithine + Succinate -> H2O + N2-Succinyl-L-ornithine | cytosol | - | - | -
Carbamate kinase | ATP + CO2 + Ammonium <-> ADP + Carbamoyl phosphate + 2 H+ | cytosol | 2.7.2.2 | - | -
N-acetylornithine carbamoyltransferase | N(2)-acetyl-L-ornithine + Carbamoyl phosphate -> N-Acetyl-L-citrulline + phosphate | cytosol | 2.1.3.9 | 575586.4.peg.2093 | -
L-Erythro-4-Hydroxyglutamate:2-Oxoglutarate Aminotransferase | 2-Oxoglutarate + erythro-4-hydroxy-L-glutamate(1-) -> 4-hydroxy-2-oxoglutarate(2-) + L-glutamate | cytosol | 2.6.1.1 | g.2448.peg.1382 or g.2448.peg.1482 or g.2448.peg.1917 or g.2448.peg.643 or g.2448.peg.2270 | -
gamma-glutamyl-gamma aminobutyric acid dehydrogenase | gamma-glutamyl-gamma-butyraldehyde + H2O + NADP+ <-> gamma-glutamyl-gamma aminobutyric acid + 2 H+ + NADPH | cytosol | 1.2.1.- | g.2448.peg.1073 | -
Gamma-glutamyl-gamma aminobutyric acid dehydrogenase, NAD | gamma-glutamyl-gamma-butyraldehyde + H2O + NAD+ <-> gamma-glutamyl-gamma aminobutyric acid + 2 H+ + NADH | cytosol | 1.2.1.- | g.2448.peg.1073 | -
methylthioadenosine nucleosidase | 5-Methylthioadenosine + H2O -> 5-Methylthio-D-ribose + Adenine | cytosol | 3.2.2.16 | g.2448.peg.1763 and g.2448.peg.1763 | -
ornithine transaminase | 2-Oxoglutarate + Ornithine -> L-Glutamate 5-semialdehyde + L-glutamate | cytosol | 2.6.1.13 | - | -
L-ProlineNADP+ 5-oxidoreductase | NADP+ + L-proline <-> 1-Pyrroline-5-carboxylate + 2 H+ + NADPH | cytosol | 1.5.1.2 | 575586.4.peg.1615 | -
L-ProlineNAD+ 5-Oxidoreductase | NAD+ + L-proline -> 1-Pyrroline-5-carboxylate + 2 H+ + NADH | cytosol | 1.5.1.2, 1.5.99.8 | g.2448.peg.429 | -
Proline Dehydrogenase | FAD + L-proline -> 1-Pyrroline-5-carboxylate + FADH2 + H+ | cytosol | 1.5.-.-, 1.5.99.8 | g.2448.peg.1353 | -
Proline dehydrogenase (trans-4-Hydroxy-L-proline) | trans-4-hydroxy-L-proline + FAD <-> L-1-Pyrroline-3-hydroxy-5-carboxylate + FADH2 + H+ | cytosol | 1.5.99.8 | g.2448.peg.1353 | -
N-succinyl-L-citrulline desuccinylase (spontaneous) | H2O + N-succinyl-L-citrulline -> L-citrulline + H+ + Succinate | cytosol | - | - | -